Chlorocyclohexane and chlorobenzene degradation - Salmonella enterica subsp. enterica serovar Gallinarum 287/91
KEGG pathway seg00361
Organism: Salmonella enterica subsp. enterica serovar Gallinarum 287/91 (Prokaryotes > Bacteria > Enterobacteria > Salmonella)
Projected from a reference pathway through KEGG orthologs, so not all of it need apply to this organism.
Class: Metabolism > Xenobiotics biodegradation and metabolism

Reactions
* 2,5-Dichloro-carboxymethylenebut-2-en-4-olide => 2,5-Dichloro-4-oxohex-2-enedioate. 2,5-Dichloro-carboxymethylenebut-2-en-4-olide + H2O <=> 2,5-Dichloro-4-oxohex-2-enedioate (R06835, EC 3.1.1.45). Catalysed by carboxymethylenebutenolidase: dlhH (SG3484).
* Chloroacetic acid => Glycolate. Chloroacetic acid + H2O <=> Glycolate + Hydrochloric acid (R05287, EC 3.8.1.3). Catalysed by haloacetate dehalogenase: SG0342.
* cis-2-Chloro-4-carboxymethylenebut-2-en-1,4-olide => 2-Chloromaleylacetate. cis-2-Chloro-4-carboxymethylenebut-2-en-1,4-olide + H2O <=> 2-Chloromaleylacetate (R05511, EC 3.1.1.45). Catalysed by carboxymethylenebutenolidase: dlhH.
* trans-4-Carboxymethylenebut-2-en-4-olide => 2-Maleylacetate. trans-4-Carboxymethylenebut-2-en-4-olide + H2O <=> 2-Maleylacetate (R06838, EC 3.1.1.45). Catalysed by carboxymethylenebutenolidase: dlhH.
* cis-4-Carboxymethylenebut-2-en-4-olide => 2-Maleylacetate. cis-4-Carboxymethylenebut-2-en-4-olide + H2O <=> 2-Maleylacetate (R03893, EC 3.1.1.45). Catalysed by carboxymethylenebutenolidase: dlhH.
* Protoanemonin => cis-Acetylacrylate. Protoanemonin + H2O <=> cis-Acetylacrylate (R05510, EC 3.1.1.45). Catalysed by carboxymethylenebutenolidase: dlhH.
* 2,3,5-Trichlorodienelactone => 2,3,5-Trichloromaleylacetate. 2,3,5-Trichlorodienelactone + H2O <=> 2,3,5-Trichloromaleylacetate (R09136, EC 3.1.1.45). Catalysed by carboxymethylenebutenolidase: dlhH.
